AGORA2 Sarcina nov ERR1203929: Urea cycle
Organism: Sarcina nov ERR1203929
3 reactions and 2 genes.

1. L-Glutamate 5-Semialdehyde Dehydratase (Spontaneous)
   L-Glutamate 5-semialdehyde → 1-Pyrroline-5-carboxylate + H2O + H+  (cytosol)

2. ornithine carbamoyltransferase, EC 2.1.3.3
   Carbamoyl phosphate + Ornithine ⇌ L-citrulline + H+ + phosphate  (cytosol)
   Genes: ERR1203929.contigs.RAST.CDS.1693

3. Spermidine Synthase, EC 2.5.1.16
   S-Adenosylmethioninamine + Putrescine → 5-Methylthioadenosine + H+ + Spermidine  (cytosol)
   Genes: ERR1203929.contigs.RAST.CDS.1902

Genes: ERR1203929.contigs.RAST.CDS.1693, ERR1203929.contigs.RAST.CDS.1902